A KEGG organism pathway
Organism: Desulfitobacterium dehalogenans (Prokaryotes > Bacteria > Clostridia > Desulfitobacterium)
Projected from a reference pathway through KEGG orthologs, so not all of it need apply to this organism.

Reaction sequence 1
(1) Acetyl-[acyl-carrier protein] + Malonyl-[acyl-carrier protein] => Acetoacetyl-[acp]. Acetyl-[acyl-carrier protein] + Malonyl-[acyl-carrier protein] <=> Acetoacetyl-[acp] + CO2 + Acyl-carrier protein (R04355, EC 2.3.1.179). Catalysed by 3-oxoacyl-[acyl-carrier-protein] synthase II: Desde_3275.
(2) Acetoacetyl-[acp] => (3R)-3-Hydroxybutanoyl-[acyl-carrier protein]. (3R)-3-Hydroxybutanoyl-[acyl-carrier protein] + NADP+ <=> Acetoacetyl-[acp] + NADPH + H+ (R04533, EC 1.1.1.100). Catalysed by 3-oxoacyl-[acyl-carrier protein] reductase: Desde_0337, Desde_0527, Desde_2787, Desde_3278.
(3) (3R)-3-Hydroxybutanoyl-[acyl-carrier protein] => But-2-enoyl-[acyl-carrier protein]. (3R)-3-Hydroxybutanoyl-[acyl-carrier protein] <=> But-2-enoyl-[acyl-carrier protein] + H2O (R04428, EC 4.2.1.59). Catalysed by 3-hydroxyacyl-[acyl-carrier-protein] dehydratase: Desde_4070.
(4) But-2-enoyl-[acyl-carrier protein] => Butyryl-[acp]. Butyryl-[acp] + NAD+ <=> But-2-enoyl-[acyl-carrier protein] + NADH + H+ (R04429, EC 1.3.1.9). Catalysed by enoyl-[acyl-carrier protein] reductase II: Desde_3280.
(5) Butyryl-[acp] + Malonyl-[acyl-carrier protein] => 3-Oxohexanoyl-[acp]. Butyryl-[acp] + Malonyl-[acyl-carrier protein] <=> 3-Oxohexanoyl-[acp] + CO2 + Acyl-carrier protein (R04952, EC 2.3.1.179). Catalysed by 3-oxoacyl-[acyl-carrier-protein] synthase II: Desde_3275.
(6) 3-Oxohexanoyl-[acp] => (3R)-3-Hydroxyhexanoyl-[acyl-carrier protein]. (3R)-3-Hydroxyhexanoyl-[acyl-carrier protein] + NADP+ <=> 3-Oxohexanoyl-[acp] + NADPH + H+ (R04953, EC 1.1.1.100). Catalysed by 3-oxoacyl-[acyl-carrier protein] reductase: Desde_0337, Desde_0527, Desde_2787, Desde_3278.
(7) (3R)-3-Hydroxyhexanoyl-[acyl-carrier protein] => trans-Hex-2-enoyl-[acp]. (3R)-3-Hydroxyhexanoyl-[acyl-carrier protein] <=> trans-Hex-2-enoyl-[acp] + H2O (R04954, EC 4.2.1.59). Catalysed by 3-hydroxyacyl-[acyl-carrier-protein] dehydratase: Desde_4070.
(8) trans-Hex-2-enoyl-[acp] => Hexanoyl-[acp]. Hexanoyl-[acp] + NAD+ <=> trans-Hex-2-enoyl-[acp] + NADH + H+ (R04955, EC 1.3.1.9). Catalysed by enoyl-[acyl-carrier protein] reductase II: Desde_3280.
(9) Hexanoyl-[acp] + Malonyl-[acyl-carrier protein] => 3-Oxooctanoyl-[acp]. Hexanoyl-[acp] + Malonyl-[acyl-carrier protein] <=> 3-Oxooctanoyl-[acp] + CO2 + Acyl-carrier protein (R04957, EC 2.3.1.179). Catalysed by 3-oxoacyl-[acyl-carrier-protein] synthase II: Desde_3275.
(10) 3-Oxooctanoyl-[acp] => (3R)-3-Hydroxyoctanoyl-[acyl-carrier protein]. (3R)-3-Hydroxyoctanoyl-[acyl-carrier protein] + NADP+ <=> 3-Oxooctanoyl-[acp] + NADPH + H+ (R04536, EC 1.1.1.100). Catalysed by 3-oxoacyl-[acyl-carrier protein] reductase: Desde_0337, Desde_0527, Desde_2787, Desde_3278.
(11) (3R)-3-Hydroxyoctanoyl-[acyl-carrier protein] => trans-Oct-2-enoyl-[acp]. (3R)-3-Hydroxyoctanoyl-[acyl-carrier protein] <=> trans-Oct-2-enoyl-[acp] + H2O (R04537, EC 4.2.1.59). Catalysed by 3-hydroxyacyl-[acyl-carrier-protein] dehydratase: Desde_4070.
(12) trans-Oct-2-enoyl-[acp] => Octanoyl-[acp]. Octanoyl-[acp] + NAD+ <=> trans-Oct-2-enoyl-[acp] + NADH + H+ (R04958, EC 1.3.1.9). Catalysed by enoyl-[acyl-carrier protein] reductase II: Desde_3280.
(13) Octanoyl-[acp] + Malonyl-[acyl-carrier protein] => 3-Oxodecanoyl-[acp]. Octanoyl-[acp] + Malonyl-[acyl-carrier protein] <=> 3-Oxodecanoyl-[acp] + CO2 + Acyl-carrier protein (R04960, EC 2.3.1.179). Catalysed by 3-oxoacyl-[acyl-carrier-protein] synthase II: Desde_3275.
(14) 3-Oxodecanoyl-[acp] => (3R)-3-Hydroxydecanoyl-[acyl-carrier protein]. (3R)-3-Hydroxydecanoyl-[acyl-carrier protein] + NADP+ <=> 3-Oxodecanoyl-[acp] + NADPH (R04534, EC 1.1.1.100). Catalysed by 3-oxoacyl-[acyl-carrier protein] reductase: Desde_0337, Desde_0527, Desde_2787, Desde_3278.
(15) (3R)-3-Hydroxydecanoyl-[acyl-carrier protein] => trans-Dec-2-enoyl-[acp]. (3R)-3-Hydroxydecanoyl-[acyl-carrier protein] <=> trans-Dec-2-enoyl-[acp] + H2O (R04535, EC 4.2.1.59). Catalysed by 3-hydroxyacyl-[acyl-carrier-protein] dehydratase: Desde_4070.
(16) trans-Dec-2-enoyl-[acp] => Decanoyl-[acp]. Decanoyl-[acp] + NAD+ <=> trans-Dec-2-enoyl-[acp] + NADH + H+ (R04961, EC 1.3.1.9). Catalysed by enoyl-[acyl-carrier protein] reductase II: Desde_3280.
(17) Decanoyl-[acp] + Malonyl-[acyl-carrier protein] => 3-Oxododecanoyl-[acp]. Decanoyl-[acp] + Malonyl-[acyl-carrier protein] <=> 3-Oxododecanoyl-[acp] + CO2 + Acyl-carrier protein (R04963, EC 2.3.1.179). Catalysed by 3-oxoacyl-[acyl-carrier-protein] synthase II: Desde_3275.
(18) 3-Oxododecanoyl-[acp] => (3R)-3-Hydroxydodecanoyl-[acyl-carrier protein]. (3R)-3-Hydroxydodecanoyl-[acyl-carrier protein] + NADP+ <=> 3-Oxododecanoyl-[acp] + NADPH + H+ (R04964, EC 1.1.1.100). Catalysed by 3-oxoacyl-[acyl-carrier protein] reductase: Desde_0337, Desde_0527, Desde_2787, Desde_3278.
(19) (3R)-3-Hydroxydodecanoyl-[acyl-carrier protein] => trans-Dodec-2-enoyl-[acp]. (3R)-3-Hydroxydodecanoyl-[acyl-carrier protein] <=> trans-Dodec-2-enoyl-[acp] + H2O (R04965, EC 4.2.1.59). Catalysed by 3-hydroxyacyl-[acyl-carrier-protein] dehydratase: Desde_4070.
(20) trans-Dodec-2-enoyl-[acp] => Dodecanoyl-[acyl-carrier protein]. Dodecanoyl-[acyl-carrier protein] + NAD+ <=> trans-Dodec-2-enoyl-[acp] + NADH + H+ (R04724, EC 1.3.1.9). Catalysed by enoyl-[acyl-carrier protein] reductase II: Desde_3280.
(21) Dodecanoyl-[acyl-carrier protein] + Malonyl-[acyl-carrier protein] => 3-Oxotetradecanoyl-[acp]. Dodecanoyl-[acyl-carrier protein] + Malonyl-[acyl-carrier protein] <=> 3-Oxotetradecanoyl-[acp] + CO2 + Acyl-carrier protein (R04726, EC 2.3.1.179). Catalysed by 3-oxoacyl-[acyl-carrier-protein] synthase II: Desde_3275.
(22) 3-Oxotetradecanoyl-[acp] => (3R)-3-Hydroxytetradecanoyl-[acyl-carrier protein]. (3R)-3-Hydroxytetradecanoyl-[acyl-carrier protein] + NADP+ <=> 3-Oxotetradecanoyl-[acp] + NADPH + H+ (R04566, EC 1.1.1.100). Catalysed by 3-oxoacyl-[acyl-carrier protein] reductase: Desde_0337, Desde_0527, Desde_2787, Desde_3278.
(23) (3R)-3-Hydroxytetradecanoyl-[acyl-carrier protein] => trans-Tetradec-2-enoyl-[acp]. (3R)-3-Hydroxytetradecanoyl-[acyl-carrier protein] <=> trans-Tetradec-2-enoyl-[acp] + H2O (R04568, EC 4.2.1.59). Catalysed by 3-hydroxyacyl-[acyl-carrier-protein] dehydratase: Desde_4070.
(24) trans-Tetradec-2-enoyl-[acp] => Tetradecanoyl-[acp]. Tetradecanoyl-[acp] + NAD+ <=> trans-Tetradec-2-enoyl-[acp] + NADH + H+ (R04966, EC 1.3.1.9). Catalysed by enoyl-[acyl-carrier protein] reductase II: Desde_3280.
(25) Tetradecanoyl-[acp] + Malonyl-[acyl-carrier protein] => 3-Oxohexadecanoyl-[acp]. Tetradecanoyl-[acp] + Malonyl-[acyl-carrier protein] <=> 3-Oxohexadecanoyl-[acp] + CO2 + Acyl-carrier protein (R04968, EC 2.3.1.179). Catalysed by 3-oxoacyl-[acyl-carrier-protein] synthase II: Desde_3275.
(26) 3-Oxohexadecanoyl-[acp] => (3R)-3-Hydroxypalmitoyl-[acyl-carrier protein]. (3R)-3-Hydroxypalmitoyl-[acyl-carrier protein] + NADP+ <=> 3-Oxohexadecanoyl-[acp] + NADPH + H+ (R04543, EC 1.1.1.100). Catalysed by 3-oxoacyl-[acyl-carrier protein] reductase: Desde_0337, Desde_0527, Desde_2787, Desde_3278.
(27) (3R)-3-Hydroxypalmitoyl-[acyl-carrier protein] => trans-Hexadec-2-enoyl-[acp]. (3R)-3-Hydroxypalmitoyl-[acyl-carrier protein] <=> trans-Hexadec-2-enoyl-[acp] + H2O (R04544, EC 4.2.1.59). Catalysed by 3-hydroxyacyl-[acyl-carrier-protein] dehydratase: Desde_4070.
(28) trans-Hexadec-2-enoyl-[acp] => Hexadecanoyl-[acp]. Hexadecanoyl-[acp] + NAD+ <=> trans-Hexadec-2-enoyl-[acp] + NADH + H+ (R04969, EC 1.3.1.9). Catalysed by enoyl-[acyl-carrier protein] reductase II: Desde_3280.

Reaction sequence 2 (genes listed for only part of it)
(1) Palmitoyl-CoA => trans-Hexadec-2-enoyl-CoA. Palmitoyl-CoA + FAD <=> trans-Hexadec-2-enoyl-CoA + FADH2 (R01279, EC 1.3.8.7). Catalysed by acyl-CoA dehydrogenase: Desde_2892.
(2) trans-Hexadec-2-enoyl-CoA <=> (S)-3-Hydroxyhexadecanoyl-CoA. Reaction R04738. No gene is listed for this step.
(3) (S)-3-Hydroxyhexadecanoyl-CoA <=> 3-Oxopalmitoyl-CoA. (S)-3-Hydroxyhexadecanoyl-CoA + NAD+ <=> 3-Oxopalmitoyl-CoA + NADH + H+ (R04737, EC 1.1.1.35). Catalysed by 3-hydroxyacyl-CoA dehydrogenase: Desde_3891.
(4) 3-Oxopalmitoyl-CoA <=> Tetradecanoyl-CoA + Acetyl-CoA. Tetradecanoyl-CoA + Acetyl-CoA <=> CoA + 3-Oxopalmitoyl-CoA (R03991, EC 2.3.1.16). Catalysed by acetyl-CoA acyltransferase: Desde_3890.
(5) Tetradecanoyl-CoA => trans-Tetradec-2-enoyl-CoA. Tetradecanoyl-CoA + FAD <=> trans-Tetradec-2-enoyl-CoA + FADH2 (R03990, EC 1.3.8.7). Catalysed by acyl-CoA dehydrogenase: Desde_2892.
(6) trans-Tetradec-2-enoyl-CoA <=> (S)-3-Hydroxytetradecanoyl-CoA. Reaction R04740. No gene is listed for this step.
(7) (S)-3-Hydroxytetradecanoyl-CoA <=> 3-Oxotetradecanoyl-CoA. (S)-3-Hydroxytetradecanoyl-CoA + NAD+ <=> 3-Oxotetradecanoyl-CoA + NADH (R04739, EC 1.1.1.35). Catalysed by 3-hydroxyacyl-CoA dehydrogenase: Desde_3891.
(8) 3-Oxotetradecanoyl-CoA <=> Lauroyl-CoA + Acetyl-CoA. Lauroyl-CoA + Acetyl-CoA <=> CoA + 3-Oxotetradecanoyl-CoA (R03858, EC 2.3.1.16). Catalysed by acetyl-CoA acyltransferase: Desde_3890.
(9) Lauroyl-CoA => 2-trans-Dodecenoyl-CoA. Lauroyl-CoA + FAD <=> 2-trans-Dodecenoyl-CoA + FADH2 (R03857, EC 1.3.8.7). Catalysed by acyl-CoA dehydrogenase: Desde_2892.
(10) 2-trans-Dodecenoyl-CoA <=> (S)-3-Hydroxydodecanoyl-CoA. Reaction R04170. No gene is listed for this step.
(11) (S)-3-Hydroxydodecanoyl-CoA <=> 3-Oxododecanoyl-CoA. (S)-3-Hydroxydodecanoyl-CoA + NAD+ <=> 3-Oxododecanoyl-CoA + NADH + H+ (R04741, EC 1.1.1.35). Catalysed by 3-hydroxyacyl-CoA dehydrogenase: Desde_3891.
(12) 3-Oxododecanoyl-CoA <=> Decanoyl-CoA + Acetyl-CoA. Decanoyl-CoA + Acetyl-CoA <=> CoA + 3-Oxododecanoyl-CoA (R04742, EC 2.3.1.16). Catalysed by acetyl-CoA acyltransferase: Desde_3890.
(13) Decanoyl-CoA => trans-Dec-2-enoyl-CoA. Decanoyl-CoA + FAD <=> trans-Dec-2-enoyl-CoA + FADH2 (R04754, EC 1.3.8.7). Catalysed by acyl-CoA dehydrogenase: Desde_2892.
(14) trans-Dec-2-enoyl-CoA <=> (S)-Hydroxydecanoyl-CoA. Reaction R04744. No gene is listed for this step.
(15) (S)-Hydroxydecanoyl-CoA <=> 3-Oxodecanoyl-CoA. (S)-Hydroxydecanoyl-CoA + NAD+ <=> 3-Oxodecanoyl-CoA + NADH + H+ (R04743, EC 1.1.1.35). Catalysed by 3-hydroxyacyl-CoA dehydrogenase: Desde_3891.
(16) 3-Oxodecanoyl-CoA <=> Octanoyl-CoA + Acetyl-CoA. Octanoyl-CoA + Acetyl-CoA <=> CoA + 3-Oxodecanoyl-CoA (R03778, EC 2.3.1.16). Catalysed by acetyl-CoA acyltransferase: Desde_3890.
(17) Octanoyl-CoA => trans-Oct-2-enoyl-CoA. Octanoyl-CoA + FAD <=> trans-Oct-2-enoyl-CoA + FADH2 (R03777, EC 1.3.8.7). Catalysed by acyl-CoA dehydrogenase: Desde_2892.
(18) trans-Oct-2-enoyl-CoA <=> (S)-3-Hydroxyoctanoyl-CoA. Reaction R04746. No gene is listed for this step.
(19) (S)-3-Hydroxyoctanoyl-CoA <=> 3-Oxooctanoyl-CoA. (S)-3-Hydroxyoctanoyl-CoA + NAD+ <=> 3-Oxooctanoyl-CoA + NADH + H+ (R04745, EC 1.1.1.35). Catalysed by 3-hydroxyacyl-CoA dehydrogenase: Desde_3891.
(20) 3-Oxooctanoyl-CoA <=> Hexanoyl-CoA + Acetyl-CoA. Hexanoyl-CoA + Acetyl-CoA <=> CoA + 3-Oxooctanoyl-CoA (R04747, EC 2.3.1.16). Catalysed by acetyl-CoA acyltransferase: Desde_3890.
(21) Hexanoyl-CoA => trans-Hex-2-enoyl-CoA. Hexanoyl-CoA + FAD <=> trans-Hex-2-enoyl-CoA + FADH2 (R04751, EC 1.3.8.1, 1.3.8.7). Catalysed by butyryl-CoA dehydrogenase: Desde_2314; acyl-CoA dehydrogenase: Desde_2892.
(22) trans-Hex-2-enoyl-CoA <=> (S)-Hydroxyhexanoyl-CoA. Reaction R04749. No gene is listed for this step.
(23) (S)-Hydroxyhexanoyl-CoA <=> 3-Oxohexanoyl-CoA. (S)-Hydroxyhexanoyl-CoA + NAD+ <=> 3-Oxohexanoyl-CoA + NADH + H+ (R04748, EC 1.1.1.35). Catalysed by 3-hydroxyacyl-CoA dehydrogenase: Desde_3891.
(24) 3-Oxohexanoyl-CoA <=> Butanoyl-CoA + Acetyl-CoA. Acetyl-CoA + Butanoyl-CoA <=> CoA + 3-Oxohexanoyl-CoA (R01177, EC 2.3.1.16, 2.3.1.9). Catalysed by acetyl-CoA C-acetyltransferase: Desde_0524, Desde_0528, Desde_2308, Desde_2981, Desde_3604; acetyl-CoA acyltransferase: Desde_3890.
(25) Butanoyl-CoA <=> Crotonoyl-CoA. Butanoyl-CoA + FAD <=> FADH2 + Crotonoyl-CoA (R01175, EC 1.3.8.1, 1.3.8.7). Catalysed by butyryl-CoA dehydrogenase: Desde_2314; acyl-CoA dehydrogenase: Desde_2892.
(26) Crotonoyl-CoA <=> (S)-3-Hydroxybutanoyl-CoA. Reaction R03026. No gene is listed for this step.
(27) (S)-3-Hydroxybutanoyl-CoA <=> Acetoacetyl-CoA. (S)-3-Hydroxybutanoyl-CoA + NAD+ <=> Acetoacetyl-CoA + NADH + H+ (R01975, EC 1.1.1.35). Catalysed by 3-hydroxyacyl-CoA dehydrogenase: Desde_3891.
(28) Acetoacetyl-CoA <=> Acetyl-CoA. 2 Acetyl-CoA <=> CoA + Acetoacetyl-CoA (R00238, EC 2.3.1.16, 2.3.1.9). Catalysed by acetyl-CoA C-acetyltransferase: Desde_0524, Desde_0528, Desde_2308, Desde_2981, Desde_3604; acetyl-CoA acyltransferase: Desde_3890.

Reaction sequence 3 (genes listed for only part of it)
(1) Acetyl-CoA => Malonyl-CoA. ATP + Acetyl-CoA + HCO3- <=> ADP + Orthophosphate + Malonyl-CoA (R00742, EC 6.4.1.2). Catalysed by acetyl-CoA carboxylase, biotin carboxylase subunit: Desde_2945; acetyl-CoA carboxylase carboxyl transferase subunit alpha: Desde_1929; acetyl-CoA carboxylase carboxyl transferase subunit beta: Desde_1928.
(2) Malonyl-CoA => Malonyl-[acyl-carrier protein]. Malonyl-CoA + Acyl-carrier protein <=> CoA + Malonyl-[acyl-carrier protein] (R01626, EC 2.3.1.39). Catalysed by [acyl-carrier-protein] S-malonyltransferase: Desde_3279.
(3) From the substrate of step 1: Acetyl-CoA => Acetyl-[acyl-carrier protein]. Reaction R01624. No gene is listed for this step.
(4) Acetyl-[acyl-carrier protein] + Malonyl-[acyl-carrier protein] => Acetoacetyl-[acp]. Reaction R04355 (Desde_3275), as in step 1 of reaction sequence 1.
Alternative to steps 3-4: Acetyl-CoA + Malonyl-[acyl-carrier protein] => Acetoacetyl-[acp]. Acetyl-CoA + Malonyl-[acyl-carrier protein] <=> Acetoacetyl-[acp] + CoA + CO2 (R10707, EC 2.3.1.180). Catalysed by 3-oxoacyl-[acyl-carrier-protein] synthase III: Desde_3281.

Further reactions
Hexadecanoic acid => Palmitoyl-CoA. ATP + Hexadecanoic acid + CoA <=> AMP + Palmitoyl-CoA + Diphosphate (R01280, EC 6.2.1.3). Catalysed by long-chain-fatty-acid---CoA ligase: Desde_1771, Desde_2891, Desde_3053.
Hexadecanoyl-[acp] => 3-Oxostearoyl-[acp]. Hexadecanoyl-[acp] + Malonyl-[acyl-carrier protein] <=> 3-Oxostearoyl-[acp] + Acyl-carrier protein + CO2 (R07762, EC 2.3.1.179). Catalysed by 3-oxoacyl-[acyl-carrier-protein] synthase II: Desde_3275.
3-Oxostearoyl-[acp] => (3R)-3-Hydroxyoctadecanoyl-[acyl-carrier protein]. 3-Oxostearoyl-[acp] + NADPH + H+ <=> (3R)-3-Hydroxyoctadecanoyl-[acyl-carrier protein] + NADP+ (R07763, EC 1.1.1.100). Catalysed by 3-oxoacyl-[acyl-carrier protein] reductase: Desde_0337, Desde_0527, Desde_2787, Desde_3278.
(3R)-3-Hydroxyoctadecanoyl-[acyl-carrier protein] => (2E)-Octadecenoyl-[acp]. (3R)-3-Hydroxyoctadecanoyl-[acyl-carrier protein] <=> (2E)-Octadecenoyl-[acp] + H2O (R07764, EC 2.3.1.-, 4.2.1.-). Catalysed by 3-hydroxyacyl-[acyl-carrier-protein] dehydratase: Desde_4070.
(2E)-Octadecenoyl-[acp] => Octadecanoyl-[acyl-carrier protein]. (2E)-Octadecenoyl-[acp] + NADH + H+ <=> Octadecanoyl-[acyl-carrier protein] + NAD+ (R07765, EC 1.3.1.9). Catalysed by enoyl-[acyl-carrier protein] reductase II: Desde_3280.

The pathway described above: Fatty acid metabolism - Desulfitobacterium dehalogenans
KEGG pathway ddh01212
Class: Pathway map

Modules complete in this genome
beta-Oxidation, acyl-CoA synthesis (M00086)
Fatty acid biosynthesis, elongation (M00083)
